SRR9220400.asm1 (Gibbons-Lab/2021_microbiome_course_data): Alanine and Aspartate Metabolism
Organism: an organism or community that the file does not name
10 reactions and 19 genes.
The model file names no subsystems; reactions are grouped by the subsystem or pathway that their identifiers have in BiGG, VMH, KEGG or MetaCyc, so a group may be only a fragment of its pathway.

- L-Alanine <=> D-Alanine in the cytosol. Alanine racemase (EC 5.1.1.1), encoded by k141_108_30 or k141_132_147 or k141_83_53. Rhea 20249, 20250; KEGG R00401; MetaNetX MNXR95693.
- D-Alanine + FAD + H2O => FADH2 + Ammonium + Pyruvate in the cytosol. D-Amino acid dehydrogenase (EC 1.4.99.1), encoded by k141_83_54. MetaNetX MNXR97073.
- 2-Oxoglutarate + L-Alanine <=> L-Glutamate + Pyruvate in the cytosol. L-alanine transaminase (EC 2.6.1.2), encoded by k141_115_110 or k141_115_185 or k141_82_20. Rhea 19453, 19454; KEGG R00258; MetaNetX MNXR95698.
- 2-Oxoglutarate + L-Aspartate <=> L-Glutamate + Oxaloacetate in the cytosol. Aspartate transaminase (EC 2.6.1.1), encoded by k141_115_110 or k141_115_185 or k141_130_11 or k141_132_146 or k141_23_33 or k141_26_127 or k141_82_20. Rhea 21824, 21825; KEGG R00355; MetaNetX MNXR96079.
- L-Asparagine + H2O => L-Aspartate + Ammonium in the periplasm. L-asparaginase (EC 3.5.1.1, 3.5.1.38, 3.5.5.4), encoded by k141_108_21 or k141_130_155. Rhea 21016, 21017; KEGG R00485; MetaNetX MNXR96056.
- L-Asparagine + H2O => L-Aspartate + Ammonium in the cytosol. L-asparaginase (EC 3.5.1.1, 3.5.1.38, 3.5.5.4), encoded by k141_108_21 or k141_115_41 or k141_130_155 or k141_152_27. Rhea 21016, 21017; KEGG R00485; MetaNetX MNXR96056.
- L-Aspartate + ATP + L-Glutamine + H2O => AMP + L-Asparagine + L-Glutamate + H+ + Diphosphate in the cytosol. Asparagine synthase (glutamine-hydrolysing) (EC 6.3.5.4), encoded by k141_115_41 or k141_51_127. Rhea 12228, 12229; KEGG R00578; MetaNetX MNXR96059.
- L-Aspartate + ATP + Ammonium => AMP + L-Asparagine + H+ + Diphosphate in the cytosol. Asparagine synthetase (EC 6.3.1.1, 6.3.5.4), encoded by k141_108_21 or k141_39_79 or k141_51_127. Rhea 11372, 11373; KEGG R00483; MetaNetX MNXR96060.
- L-Aspartate + H2O + O2 => Hydrogen peroxide + Ammonium + Oxaloacetate in the cytosol. L-aspartate oxidase (EC 1.4.3.16, 1.4.3.2), encoded by k141_0_126. Rhea 19025, 19026; KEGG R00357; MetaNetX MNXR96088.
- L-Aspartate => Fumarate + Ammonium in the cytosol. L-aspartase (EC 4.3.1.1), encoded by k141_132_64. Rhea 16601, 16602; KEGG R00490; MetaNetX MNXR96099.